Pathway: Benzoate degradation - Cupriavidus sp. KK10
KEGG pathway cuk00362
Organism: Cupriavidus sp. KK10 (Prokaryotes > Bacteria > Betaproteobacteria > Cupriavidus)
Projected from a reference pathway through KEGG orthologs, so not all of it need apply to this organism.
Class: Metabolism > Xenobiotics biodegradation and metabolism

Catechol ortho-cleavage, catechol => 3-oxoadipate (module M00568, complete in this genome):
Step 1: Catechol => cis,cis-Muconate. Catechol + Oxygen <=> cis,cis-Muconate (R00817, EC 1.13.11.1). Catalysed by catechol 1,2-dioxygenase: catA (KB879_22075).
Step 2: cis,cis-Muconate <=> (S)-5-Oxo-2,5-dihydrofuran-2-acetate (R06989, EC 5.5.1.1). Catalysed by muconate cycloisomerase: KB879_20130, KB879_22085.
Step 3: (S)-5-Oxo-2,5-dihydrofuran-2-acetate <=> 2-Oxo-2,3-dihydrofuran-5-acetate (R06990, EC 5.3.3.4). Catalysed by muconolactone D-isomerase: catC (KB879_22090), catC (KB879_13100), catC (KB879_38300).
Step 4: 2-Oxo-2,3-dihydrofuran-5-acetate => 3-Oxoadipate. 2-Oxo-2,3-dihydrofuran-5-acetate + H2O <=> 3-Oxoadipate (R02991, EC 3.1.1.24). Catalysed by 3-oxoadipate enol-lactonase: pcaD (KB879_22095), KB879_00620, pcaD (KB879_13095); 3-oxoadipate enol-lactonase / 4-carboxymuconolactone decarboxylase: pcaD (KB879_16670).

Benzene degradation, benzene => catechol (module M00548, complete in this genome):
Step 1: Benzene => Phenol. Benzene + Oxygen + NADH + H+ <=> Phenol + NAD+ + H2O (R10042, EC 1.14.13.244). Catalysed by phenol/toluene 2-monooxygenase (NADH) P3/A3: KB879_20160; phenol/toluene 2-monooxygenase (NADH) P1/A1: KB879_20150; phenol/toluene 2-monooxygenase (NADH) P2/A2: KB879_20155; phenol/toluene 2-monooxygenase (NADH) P4/A4: KB879_20165; phenol/toluene 2-monooxygenase (NADH) P5/A5: KB879_20170; phenol/toluene 2-monooxygenase (NADH) P0/A0: KB879_20145.
Step 2: Phenol => Catechol. Phenol + Oxygen + NADH + H+ <=> Catechol + NAD+ + H2O (R10043, EC 1.14.13.244). Catalysed by phenol/toluene 2-monooxygenase (NADH) P3/A3: KB879_20160; phenol/toluene 2-monooxygenase (NADH) P1/A1: KB879_20150; phenol/toluene 2-monooxygenase (NADH) P2/A2: KB879_20155; phenol/toluene 2-monooxygenase (NADH) P4/A4: KB879_20165; phenol/toluene 2-monooxygenase (NADH) P5/A5: KB879_20170; phenol/toluene 2-monooxygenase (NADH) P0/A0: KB879_20145.

Benzoate degradation, cyclohexanecarboxylic acid =>pimeloyl-CoA (module M00540, partly present):
Step 1: Cyclohexane-1-carboxylate => Cyclohexane-1-carbonyl-CoA. Cyclohexane-1-carboxylate + CoA + ATP <=> Cyclohexane-1-carbonyl-CoA + AMP + Diphosphate (R05620, EC 6.2.1.-). Catalysed by cyclohexanecarboxylate-CoA ligase: aliA (KB879_13515).
Step 2: Cyclohexane-1-carbonyl-CoA => Cyclohex-1-ene-1-carbonyl-CoA. Cyclohexane-1-carbonyl-CoA + Acceptor <=> Cyclohex-1-ene-1-carbonyl-CoA + Reduced acceptor (R05619, EC 1.3.-.-). Catalysed by cyclohexanecarboxyl-CoA dehydrogenase: aliB (KB879_13520).
Step 3: Cyclohex-1-ene-1-carbonyl-CoA => 2-Hydroxycyclohexane-1-carbonyl-CoA. Reaction R05600. No gene is listed for this step.
Step 4: 2-Hydroxycyclohexane-1-carbonyl-CoA => 2-Oxocyclohexane-1-carbonyl-CoA. 2-Hydroxycyclohexane-1-carbonyl-CoA + NAD+ <=> 2-Oxocyclohexane-1-carbonyl-CoA + NADH + H+ (R05582, EC 1.1.1.-). Catalysed by 2-hydroxycyclohexanecarboxyl-CoA dehydrogenase: badH (KB879_13530).
Step 5: 2-Oxocyclohexane-1-carbonyl-CoA => Pimeloyl-CoA. 2-Oxocyclohexane-1-carbonyl-CoA + H2O <=> Pimeloyl-CoA (R05592, EC 3.1.2.-). Catalysed by 2-ketocyclohexanecarboxyl-CoA hydrolase: badI (KB879_13525).

Further reactions:
* Cyclohexane-1-carboxylate => trans-4-Hydroxycyclohexanecarboxylate. Cyclohexane-1-carboxylate + 2 Reduced ferredoxin + Oxygen + 2 H+ <=> trans-4-Hydroxycyclohexanecarboxylate + 2 Oxidized ferredoxin + H2O (R13327, EC 1.14.15.40). Catalysed by 3-phenylpropionate/trans-cinnamate dioxygenase ferredoxin reductase component: KB879_08280, KB879_08730; ferredoxin, 2Fe-2S: fdx (KB879_05795).
* Catechol => 2-Hydroxymuconate semialdehyde. Catechol + Oxygen <=> 2-Hydroxymuconate semialdehyde (R00816, EC 1.13.11.2). Catalysed by catechol 2,3-dioxygenase: KB879_20180.
* 2-Hydroxy-2,4-pentadienoate => 4-Hydroxy-2-oxopentanoate. 2-Hydroxy-2,4-pentadienoate + H2O <=> 4-Hydroxy-2-oxopentanoate (R02601, EC 4.2.1.80). Catalysed by 2-keto-4-pentenoate hydratase: KB879_10635, KB879_33535; 2-oxopent-4-enoate/cis-2-oxohex-4-enoate hydratase: dmpE (KB879_20190), dmpE (KB879_20425).
* 4-Hydroxy-2-oxopentanoate => Acetaldehyde + Pyruvate. Acetaldehyde + Pyruvate <=> 4-Hydroxy-2-oxopentanoate (R00750, EC 4.1.3.39). Catalysed by 4-hydroxy 2-oxovalerate aldolase: dmpG (KB879_20210), dmpG (KB879_31595); 4-hydroxy-2-oxovalerate/4-hydroxy-2-oxohexanoate aldolase: dmpG (KB879_20415).
* Acetaldehyde <=> Acetyl-CoA. Acetaldehyde + CoA + NAD+ <=> Acetyl-CoA + NADH + H+ (R00228, EC 1.2.1.10). Catalysed by acetaldehyde dehydrogenase: KB879_20205, KB879_31600; acetaldehyde/propanal dehydrogenase: KB879_20420.
* 2-Hydroxymuconate semialdehyde => 2-Hydroxymuconate. 2-Hydroxymuconate semialdehyde + NAD+ + H2O <=> 2-Hydroxymuconate + NADH + H+ (R02762, EC 1.2.1.85). Catalysed by aminomuconate-semialdehyde/2-hydroxymuconate-6-semialdehyde dehydrogenase: KB879_20185.
* 2-Hydroxymuconate <=> gamma-Oxalocrotonate (R03966, EC 5.3.2.6). Catalysed by 4-oxalocrotonate tautomerase: KB879_25715, KB879_20200, KB879_28330.
* gamma-Oxalocrotonate => 2-Hydroxy-2,4-pentadienoate. gamma-Oxalocrotonate <=> 2-Hydroxy-2,4-pentadienoate + CO2 (R02602, EC 4.1.1.77). Catalysed by 2-oxo-3-hexenedioate decarboxylase: dmpH (KB879_20195).
* 2-Maleylacetate => 3-Oxoadipate. 3-Oxoadipate + NAD+ <=> 2-Maleylacetate + NADH + H+ (R02988, EC 1.3.1.32). Catalysed by maleylacetate reductase: KB879_38675, KB879_38340.
* 3-Oxoadipate => 3-Oxoadipyl-CoA. Succinyl-CoA + 3-Oxoadipate <=> Succinate + 3-Oxoadipyl-CoA (R02990, EC 2.8.3.6). Catalysed by 3-oxoadipate CoA-transferase, alpha subunit: KB879_18695, KB879_38320, KB879_33695; 3-oxoadipate CoA-transferase, beta subunit: KB879_18700, KB879_38315, KB879_33690.
* 3-Oxoadipyl-CoA => Succinyl-CoA + Acetyl-CoA. Succinyl-CoA + Acetyl-CoA <=> CoA + 3-Oxoadipyl-CoA (R00829, EC 2.3.1.16, 2.3.1.174). Catalysed by acetyl-CoA acyltransferase: KB879_02685, KB879_21755; 3-oxoadipyl-CoA thiolase: pcaF (KB879_18705).
* 2-Maleylacetate => 3-Oxoadipate. 3-Oxoadipate + NADP+ <=> 2-Maleylacetate + NADPH + H+ (R02989, EC 1.3.1.32). Catalysed by maleylacetate reductase: KB879_38675, KB879_38340.
* 3,4-Dihydroxybenzoate => 3-Carboxy-cis,cis-muconate. 3,4-Dihydroxybenzoate + Oxygen <=> 3-Carboxy-cis,cis-muconate (R01631, EC 1.13.11.3). Catalysed by protocatechuate 3,4-dioxygenase, alpha subunit: pcaG (KB879_16680); protocatechuate 3,4-dioxygenase, beta subunit: pcaH (KB879_16685).
* 3-Carboxy-cis,cis-muconate => 2-Carboxy-2,5-dihydro-5-oxofuran-2-acetate. 2-Carboxy-2,5-dihydro-5-oxofuran-2-acetate <=> 3-Carboxy-cis,cis-muconate (R03307, EC 5.5.1.2). Catalysed by 3-carboxy-cis,cis-muconate cycloisomerase: KB879_19785, KB879_13180, KB879_16675.
* 2-Carboxy-2,5-dihydro-5-oxofuran-2-acetate <=> 2-Oxo-2,3-dihydrofuran-5-acetate. 2-Carboxy-2,5-dihydro-5-oxofuran-2-acetate <=> 2-Oxo-2,3-dihydrofuran-5-acetate + CO2 (R03470, EC 4.1.1.44). Catalysed by 4-carboxymuconolactone decarboxylase: KB879_03055; 3-oxoadipate enol-lactonase / 4-carboxymuconolactone decarboxylase: pcaD.
* Parapyruvate => Pyruvate. Parapyruvate <=> 2 Pyruvate (R00008, EC 4.1.3.17). Catalysed by 4-hydroxy-4-methyl-2-oxoglutarate aldolase: KB879_19720.
* 4-Hydroxybenzoate <=> 3,4-Dihydroxybenzoate. 4-Hydroxybenzoate + Oxygen + NADPH + H+ <=> 3,4-Dihydroxybenzoate + NADP+ + H2O (R01298, EC 1.14.13.2). Catalysed by p-hydroxybenzoate 3-monooxygenase: pobA (KB879_16660).
* 4-Hydroxybenzoyl-CoA => 4-Hydroxybenzoate. 4-Hydroxybenzoyl-CoA + H2O <=> 4-Hydroxybenzoate + CoA (R01301, EC 3.1.2.23). Catalysed by 4-hydroxybenzoyl-CoA thioesterase: KB879_24180, KB879_15770.
* Benzoyl-CoA => 2,3-Epoxy-2,3-dihydrobenzoyl-CoA. Benzoyl-CoA + NADPH + H+ + Oxygen <=> 2,3-Epoxy-2,3-dihydrobenzoyl-CoA + NADP+ + H2O (R09555, EC 1.14.13.208). Catalysed by benzoyl-CoA 2,3-epoxidase subunit A: boxA (KB879_07260), boxA (KB879_14615); benzoyl-CoA 2,3-epoxidase subunit B: boxB (KB879_07265), boxB (KB879_14620).
* 2,3-Epoxy-2,3-dihydrobenzoyl-CoA => 3,4-Didehydroadipyl-CoA semialdehyde. 2,3-Epoxy-2,3-dihydrobenzoyl-CoA + 2 H2O <=> 3,4-Didehydroadipyl-CoA semialdehyde + Formate (R09556, EC 4.1.2.44). Catalysed by benzoyl-CoA-dihydrodiol lyase: boxC (KB879_07270), KB879_14625.
* 3,4-Didehydroadipyl-CoA semialdehyde => 3,4-Didehydroadipyl-CoA. 3,4-Didehydroadipyl-CoA semialdehyde + NADP+ + H2O <=> 3,4-Didehydroadipyl-CoA + NADPH + H+ (R09554, EC 1.2.1.77). Catalysed by 3,4-dehydroadipyl-CoA semialdehyde dehydrogenase: KB879_14640.
* Pimeloyl-CoA => 6-Carboxyhex-2-enoyl-CoA. Pimeloyl-CoA + NAD+ <=> 6-Carboxyhex-2-enoyl-CoA + NADH + H+ (R05311, EC 1.3.1.62). Catalysed by pimeloyl-CoA dehydrogenase large subunit: KB879_34950.
* 3-Hydroxypimeloyl-CoA => 3-Oxopimeloyl-CoA. 3-Hydroxypimeloyl-CoA + NAD+ <=> 3-Oxopimeloyl-CoA + NADH + H+ (R05305, EC 1.1.1.35). Catalysed by 3-hydroxyacyl-CoA dehydrogenase: KB879_02680, KB879_07875.
* 3-Oxopimeloyl-CoA => Glutaryl-CoA. 3-Oxopimeloyl-CoA + CoA <=> Glutaryl-CoA + Acetyl-CoA (R05586, EC 2.3.1.16). Catalysed by acetyl-CoA acyltransferase: KB879_02685, KB879_21755.
* Glutaryl-CoA => Crotonoyl-CoA. Glutaryl-CoA + Electron-transferring flavoprotein <=> Crotonoyl-CoA + Reduced electron-transferring flavoprotein + CO2 (R02488, EC 1.3.8.6). Catalysed by glutaryl-CoA dehydrogenase: KB879_26040.
* Crotonoyl-CoA => (S)-3-Hydroxybutanoyl-CoA. (S)-3-Hydroxybutanoyl-CoA <=> Crotonoyl-CoA + H2O (R03026, EC 4.2.1.17). Catalysed by enoyl-CoA hydratase: KB879_28845, KB879_37310.
* (S)-3-Hydroxybutanoyl-CoA => Acetoacetyl-CoA. (S)-3-Hydroxybutanoyl-CoA + NADP+ <=> Acetoacetyl-CoA + NADPH + H+ (R01976, EC 1.1.1.157). Catalysed by 3-hydroxybutyryl-CoA dehydrogenase: KB879_01470, KB879_05480, KB879_13395.
* Acetoacetyl-CoA => Acetyl-CoA. 2 Acetyl-CoA <=> CoA + Acetoacetyl-CoA (R00238, EC 2.3.1.16, 2.3.1.9). Catalysed by acetyl-CoA C-acetyltransferase: KB879_20755, KB879_20785, KB879_21250, KB879_00735, KB879_06705, KB879_07410, KB879_07440, KB879_07885, KB879_11740, KB879_13790, KB879_13825, KB879_34960, KB879_34965, KB879_35035, KB879_37305, KB879_33320; acetyl-CoA acyltransferase: KB879_02685, KB879_21755.
* Benzoate => Benzoyl-CoA. ATP + Benzoate + CoA <=> AMP + Diphosphate + Benzoyl-CoA (R01422, EC 6.2.1.25). Catalysed by benzoate-CoA ligase: KB879_07280, KB879_14645.
* 2,3-Dihydroxybenzoate => Catechol. 2,3-Dihydroxybenzoate <=> Catechol + CO2 (R00821, EC 4.1.1.46). Catalysed by 2,3-dihydroxybenzoate decarboxylase: KB879_08770.
* 3-Hydroxybenzoate => 2,5-Dihydroxybenzoate. 3-Hydroxybenzoate + Oxygen + NADH + H+ <=> 2,5-Dihydroxybenzoate + NAD+ + H2O (R02589, EC 1.14.13.24). Catalysed by 3-hydroxybenzoate 6-monooxygenase: KB879_09140, KB879_37390.
* 4-Carboxy-4-hydroxy-2-oxoadipate <=> Oxaloacetate + Pyruvate (R00350, EC 4.1.3.17). Catalysed by 4-hydroxy-4-methyl-2-oxoglutarate aldolase: KB879_19720.
* 3-Sulfocatechol => 2-Hydroxymuconate. 3-Sulfocatechol + Oxygen + H2O <=> 2-Hydroxymuconate + Sulfite (R07795, EC 1.13.11.2). Catalysed by catechol 2,3-dioxygenase: KB879_20180.
* Benzoate => (1R,6S)-1,6-Dihydroxycyclohexa-2,4-diene-1-carboxylate. Benzoate + NADH + H+ + Oxygen <=> (1R,6S)-1,6-Dihydroxycyclohexa-2,4-diene-1-carboxylate + NAD+ (R05621, EC 1.14.12.10). Catalysed by benzoate/toluate 1,2-dioxygenase subunit alpha: benA (KB879_22070); benzoate/toluate 1,2-dioxygenase subunit beta: benB (KB879_22065); benzoate/toluate 1,2-dioxygenase reductase component: KB879_22060.
* (1R,6S)-1,6-Dihydroxycyclohexa-2,4-diene-1-carboxylate => Catechol. (1R,6S)-1,6-Dihydroxycyclohexa-2,4-diene-1-carboxylate + NAD+ <=> Catechol + NADH + CO2 + H+ (R00813, EC 1.3.1.25). Catalysed by dihydroxycyclohexadiene carboxylate dehydrogenase: KB879_22055.
* Benzoate => (1R,6S)-1,6-Dihydroxycyclohexa-2,4-diene-1-carboxylate. Benzoate + NADPH + H+ + Oxygen <=> (1R,6S)-1,6-Dihydroxycyclohexa-2,4-diene-1-carboxylate + NADP+ (R05622, EC 1.14.12.10). Catalysed by benzoate/toluate 1,2-dioxygenase subunit alpha: benA; benzoate/toluate 1,2-dioxygenase subunit beta: benB; benzoate/toluate 1,2-dioxygenase reductase component: KB879_22060.

Compounds on the reference map, across all species:
Pyruvate; Acetyl-CoA; Oxaloacetate; Acetaldehyde; Catechol; Succinyl-CoA; Phenol; 4-Hydroxybenzoate; Benzoate; 2,3-Dihydroxybenzoate; 3,4-Dihydroxybenzoate; Acetoacetyl-CoA; Benzoyl-CoA; Glutaryl-CoA; Hydroquinone; 3-Hydroxybenzoate; 2-Hydroxy-2,4-pentadienoate; 2,5-Dihydroxybenzoate; 2-Hydroxymuconate semialdehyde; 3-Oxoadipate; Crotonoyl-CoA; Pimeloyl-CoA; (S)-3-Hydroxybutanoyl-CoA; 3-Carboxy-cis,cis-muconate; 2-Carboxy-2,5-dihydro-5-oxofuran-2-acetate; Benzene; Resorcinol; 2-Maleylacetate; 3-Oxoadipyl-CoA; Glutaconyl-1-CoA; cis,cis-Muconate; 2-Hydroxymuconate; 4-Methoxybenzoate; Benzene-1,2,4-triol; 4-Hydroxybenzoyl-CoA; gamma-Oxalocrotonate; 2-Oxo-2,3-dihydrofuran-5-acetate; 4-Hydroxy-2-oxopentanoate; 2-Pyrone-4,6-dicarboxylate; 3-Hydroxy-cis,cis-muconate; 4-Oxocyclohexanecarboxylate; cis-1,2-Dihydrobenzene-1,2-diol; 4-Carboxy-4-hydroxy-2-oxoadipate; (1E,3E)-4-Hydroxybuta-1,3-diene-1,2,4-tricarboxylate; trans-4-Hydroxycyclohexanecarboxylate; (1E)-4-Oxobut-1-ene-1,2,4-tricarboxylate; 3-Carboxy-2-hydroxymuconate semialdehyde; 4-Carboxy-2-hydroxymuconate semialdehyde; 3-Carboxy-2,5-dihydro-5-oxofuran-2-acetate; 2-Hydroxy-2-hydropyrone-4,6-dicarboxylate; Parapyruvate; 4-Methylene-2-oxoglutarate; (1R,6S)-1,6-Dihydroxycyclohexa-2,4-diene-1-carboxylate; Cyclohexa-1,5-diene-1-carbonyl-CoA; 2-Aminobenzenesulfonate; 3-Sulfocatechol; 3-Hydroxypimeloyl-CoA; 3-Oxopimeloyl-CoA; 6-Carboxyhex-2-enoyl-CoA; 6-Hydroxycyclohex-1-ene-1-carbonyl-CoA; Cyclohexa-2,5-diene-1-carbonyl-CoA; Cyclohexa-1,4-diene-1-carbonyl-CoA; Cyclohex-1-ene-1-carbonyl-CoA; 2-Hydroxycyclohexane-1-carbonyl-CoA; 2-Oxocyclohexane-1-carbonyl-CoA; 6-Oxocyclohex-1-ene-1-carbonyl-CoA; Cyclohexane-1-carboxylate; Cyclohexane-1-carbonyl-CoA; 5-Carboxy-2-pentenoyl-CoA; (S)-5-Oxo-2,5-dihydrofuran-2-acetate; 3,4-Didehydroadipyl-CoA; 3,4-Didehydroadipyl-CoA semialdehyde; 2,3-Epoxy-2,3-dihydrobenzoyl-CoA; 2,6-Dihydroxybenzoate; cis-4-Hydroxycyclohexane-1-carboxylate; 4-Oxocyclohex-2-ene-1-carboxylate; 4-Oxocyclohex-2,5-dienecarboxylate

Modules complete in this genome:
* Benzene degradation, benzene => catechol (M00548)
* Benzoate degradation, benzoate => catechol / methylbenzoate => methylcatechol (M00551)
* Catechol ortho-cleavage, catechol => 3-oxoadipate (M00568)
* Catechol meta-cleavage, catechol => acetyl-CoA / 4-methylcatechol => propanoyl-CoA (M00569)

Related pathways:
* Glycolysis / Gluconeogenesis; Citrate cycle (TCA cycle); Tyrosine metabolism; Phenylalanine metabolism; Chlorocyclohexane and chlorobenzene degradation; Aminobenzoate degradation; Folate biosynthesis
